A KEGG organism pathway
Organism: Pseudomonas aeruginosa LESB58 (Prokaryotes > Bacteria > other Gammaproteobacteria > Pseudomonas)
Genes are placed on KEGG's reference pathway by orthology. The organism may not use every step.

Interactions and regulation (reference wiring, genes placed by orthology)
Key: -> activation, -| inhibition, => induced expression, =| repressed expression, --- binding, -+- dissociation, ..> indirect effect, -/- lost interaction, ... state change.
lasI is linked to lasR via N-3-Oxo-dodecanoyl-L-homoserine lactone
lasR => lasI; pqsH; pqsA; pqsB; pqsC; pqsD; pqsE; trpE/phnA; trpG/phnB; mvfR; rhlI; rhlR
lasR ..> lasA; lasB; lecA; PLES_27251 [lecB]
mvfR => pqsA; pqsB; pqsC; pqsD; pqsE; trpE/phnA; trpG/phnB; mvfR; rhlI; rhlR
mvfR ..> lasA; lasB; lecA; PLES_27251 [lecB]
rhlI is linked to rhlR via N-Butyryl-L-homoserine lactone
rhlR =| pqsA; pqsB; pqsC; pqsD; pqsE; trpE/phnA; trpG/phnB; mvfR
rhlR => rhlI; rhlR; rhlA; rhlB; rhlC
rhlR ..> lasA; lasB; lecA; PLES_27251 [lecB]
rhlR => phzB1 group (phzB1, phzA1, phzG, phzA2); phzC1 group (phzC1, phzC2, PLES_21201 [aroF], PLES_22211 [aroF], PLES_35791 [aroF]); phzD1/phzD2; phzE1/phzE2; phzF1/phzF2; phzG1/phzG2
pmrB/PLES_28161 [qseC] -> pmrA/PLES_28171 [qseB]; kdpE (phosphorylation)
vfr/PLES_02711 [crp]/PLES_22541 [crp] => np20

Genes
hfq (PLES_53301): Hfq [K03666]
lasI (PLES_39821): autoinducer synthesis protein LasI [K13060; EC 2.3.1.184]
lasR (PLES_39841): transcriptional regulator LasR [K18304]
trpE (PLES_06061): anthranilate synthetase component I [K01657; EC 4.1.3.27]
phnA (PLES_43241): anthranilate synthase component I [K01657; EC 4.1.3.27]
trpG (PLES_06281): anthranilate synthase component II [K01658; EC 4.1.3.27]
phnB (PLES_43231): anthranilate synthase component II [K01658; EC 4.1.3.27]
pqsA (PLES_43291): probable coenzyme A ligase [K18000; EC 6.2.1.32]
pqsB (PLES_43281): Homologous to beta-keto-acyl-acyl-carrier protein synthase [K18001; EC 2.3.1.230]
pqsC (PLES_43271): Homologous to beta-keto-acyl-acyl-carrier protein synthase [K18002; EC 2.3.1.230]
pqsD (PLES_43261): 3-oxoacyl-[acyl-carrier-protein] synthase III [K18003; EC 2.3.1.262]
pqsE (PLES_43251): Quinolone signal response protein [K20257; EC 3.1.2.32]
pqsH (PLES_26011): probable FAD-dependent monooxygenase [K17940; EC 1.14.13.182]
mvfR (PLES_43221): Transcriptional regulator MvfR [K19735]
rhlI (PLES_15361): autoinducer synthesis protein RhlI [K13061; EC 2.3.1.184]
rhlR (PLES_15351): transcriptional regulator RhlR [K18099]
rhlA (PLES_15331): rhamnosyltransferase chain A [K18100; EC 2.4.1.-]
rhlB (PLES_15341): rhamnosyltransferase chain B [K18101; EC 2.4.1.-]
rhlC (PLES_41891): rhamnosyltransferase 2 [K12990; EC 2.4.1.-]
lasA (PLES_34521): LasA protease precursor [K08642; EC 3.4.24.-]
lasB (PLES_12581): elastase LasB [K01399; EC 3.4.24.26]
lecA (PLES_27241): LecA [K20258]
PLES_27251: hypothetical protein [K20259]
phzB1 (PLES_07161): probable phenazine biosynthesis protein [K20260]
phzA1 (PLES_07171): probable phenazine biosynthesis protein [K20260]
phzG (PLES_34241): probable phenazine biosynthesis protein [K20260]
phzA2 (PLES_34251): probable phenazine biosynthesis protein [K20260]
phzC1 (PLES_07151): phenazine biosynthesis protein PhzC [K01626; EC 2.5.1.54]
PLES_21201: phospho-2-dehydro-3-deoxyheptonate aldolase [K01626; EC 2.5.1.54]
PLES_22211: probable aldolase [K01626; EC 2.5.1.54]
phzC2 (PLES_34231): phenazine biosynthesis protein PhzC [K01626; EC 2.5.1.54]
PLES_35791: phospho-2-dehydro-3-deoxyheptonate aldolase [K01626; EC 2.5.1.54]
phzD1 (PLES_07141): phenazine biosynthesis protein PhzD [K20261; EC 3.3.2.15]
phzD2 (PLES_34221): phenazine biosynthesis protein PhzD [K20261; EC 3.3.2.15]
phzE1 (PLES_07131): phenazine biosynthesis protein PhzE [K13063; EC 2.6.1.86]
phzE2 (PLES_34211): phenazine biosynthesis protein PhzE [K13063; EC 2.6.1.86]
phzF1 (PLES_07121): probable phenazine biosynthesis protein [K06998; EC 5.3.3.17]
phzF2 (PLES_34201): probable phenazine biosynthesis protein [K06998; EC 5.3.3.17]
phzG1 (PLES_07111): probable pyridoxamine 5'-phosphate oxidase [K20262; EC 1.10.3.16]
phzG2 (PLES_34191): probable pyridoxamine 5'-phosphate oxidase [K20262; EC 1.10.3.16]
PLES_28161: probable two-component sensor [K07645; EC 2.7.13.3]
pmrB (PLES_51621): PmrB: two-component regulator system signal sensor kinase PmrB [K07645; EC 2.7.13.3]
PLES_28171: probable two-component response regulator [K07666]
pmrA (PLES_51611): PmrA: two-component regulator system response regulator PmrA [K07666]
kdpE (PLES_36901): two-component response regulator KdpE [K07667]
PLES_51881: probable amino acid permease [K20265]
PLES_46211: hypothetical protein [K11530; EC 5.3.1.32]
PLES_41831: probable transcriptional regulator [K18098]
PLES_02191: putative binding protein component of ABC transporter [K02055]
PLES_05991: probable binding protein component of ABC transporter [K02055]
PLES_06011: probable binding protein component of ABC transporter [K02055]
PLES_18171: putative ABC transporter, periplasmic substrate-binding protein [K02055]
PLES_53731: putative extracellular solute-binding protein [K02055]
PLES_06031: probable permease of ABC transporter [K02053]
PLES_18141: probable permease of ABC transporter [K02053]
PLES_06021: probable permease of ABC transporter [K02054]
PLES_18151: probable permease of ABC transporter [K02054]
PLES_06001: probable ATP-binding component of ABC transporter [K02052]
PLES_18131: probable ATP-binding component of ABC transporter [K02052]
amiC (PLES_17001): aliphatic amidase expression-regulating protein [K01999]
braC (PLES_42481): branched-chain amino acid transport protein BraC [K01999]
PLES_52991: probable binding protein component of ABC transporter [K01999]
braD (PLES_42491): branched-chain amino acid transport protein BraD [K01997]
PLES_52981: probable permease of ABC branched chain amino acid transporter [K01997]
braE (PLES_42501): branched-chain amino acid transport protein BraE [K01998]
PLES_52971: probable permease of ABC branched-chain amino acid transporter [K01998]
braF (PLES_42511): branched-chain amino acid transport protein BraF [K01995]
PLES_52961: probable ATP-binding component of ABC transporter [K01995]
braG (PLES_42521): branched-chain amino acid transport protein BraG [K01996]
PLES_52951: probable ATP-binding component of ABC transporter [K01996]
PLES_34491: hypothetical protein [K20276]
lecB (PLES_17031): fucose-binding lectin PA-IIL [K20277]
fadD2 (PLES_17661): long-chain-fatty-acid--CoA ligase [K01897; EC 6.2.1.3]
fadD1 (PLES_17671): long-chain-fatty-acid--CoA ligase [K01897; EC 6.2.1.3]
PLES_37101: probable AMP-binding enzyme [K01897; EC 6.2.1.3]
PLES_02711: probable transcriptional regulator [K10914]
vfr (PLES_06311): transcriptional regulator Vfr [K10914]
PLES_22541: putative transcriptional regulator [K10914]
np20 (PLES_58951): transcriptional regulator np20 [K09823]
ribA (PLES_09291): GTP cyclohydrolase II [K01497; EC 3.5.4.25]
ribD (PLES_09201): riboflavin-specific deaminase/reductase [K11752; EC 3.5.4.26, 1.1.1.193]
PLES_17441: hypothetical protein [K09936]
PLES_52001: hypothetical protein [K09936]
mexH (PLES_07211): probable Resistance-Nodulation-Cell Division (RND) efflux membrane fusion protein precursor [K18306]
mexI (PLES_07201): probable Resistance-Nodulation-Cell Division (RND) efflux transporter [K18307]
oprM (PLES_04251): Major intrinsic multiple antibiotic resistance efflux outer membrane protein OprM precursor [K18139]
PLES_10831: probable outer membrane protein precursor [K18139]
PLES_26291: RND efflux system, outer membrane lipoprotein, NodT family [K18139]
PLES_27691: probable outer membrane protein precursor [K18139]
opmQ (PLES_29111): probable outer membrane protein precursor [K18139]
PLES_55491: probable outer membrane protein precursor [K18139]
PLES_59641: putative inner membrane protein, 60 kDa [K03217]
secE (PLES_06521): secretion protein SecE [K03073]
secG (PLES_51321): secretion protein SecG [K03075]
secY (PLES_06851): secretion protein SecY [K03076]
PLES_11521: putative preprotein translocase [K03210]
secA (PLES_47821): secretion protein SecA [K03070; EC 7.4.2.8]
ftsY (PLES_03701): signal recognition particle receptor FtsY [K03110]
secB (PLES_55181): secretion protein SecB [K03071]
ffh (PLES_12341): signal recognition particle protein Ffh [K03106; EC 3.6.5.4]
plcN (PLES_17461): non-hemolytic phospholipase C precursor [K01114; EC 3.1.4.3]
plcH (PLES_44741): hemolytic phospholipase C precursor [K01114; EC 3.1.4.3]

The pathway described above: Quorum sensing - Pseudomonas aeruginosa LESB58
KEGG pathway pag02024
Class: Cellular Processes > Cellular community - prokaryotes

Quorum sensing (QS) is a regulatory system that allows bacteria to share information about cell density and adjust gene expression accordingly. All QS bacteria produce and release chemical signal molecules called autoinducers (AIs) that increase in concentration as a function of cell density. The most commonly studied AIs belong to one of the following three categories: acylated homoserine lactones, also referred to as AI-1, used by Gram-negative bacteria; peptide signals, used by Gram-positive bacteria; and AI-2, used by both Gram-negative and Gram-positive bacteria. QS can be divided into at least 4 steps: production of AIs by the bacterial cell; release of AIs, either actively or passively, into the surrounding environment; recognition of AIs by specific receptors; and leading to changes in gene regulation once they exceed a threshold concentration. The processes controlled by QS include virulence, competence, conjugation, antibiotic production, motility, sporulation, and biofilm formation.
